One subsystem of AGORA2 Klebsiella pneumoniae 1191100241, a genome-scale metabolic model of Klebsiella pneumoniae 1191100241, version 2.01: 14 reactions and 26 genes.
Reactions are grouped by the subsystem they have in other AGORA2 strains.

1. Alanine glyoxylate aminotransferase (irreversible), EC 2.6.1.44
   L-alanine + glyoxylate → Glycine + Pyruvate  (cytoplasm)
   Genes: ISC_RS0107780 and ISC_RS0107780
   MetaNetX MNXR574

2. Alanine Racemase, EC 5.1.1.1
   L-alanine ⇌ D-alanine  (cytoplasm)
   Genes: WP_019725468.1 or ISC_RS0122545 or WP_002915992.1
   Rhea 20252; KEGG R00401; MetaNetX MNXR95693

3. D-alanine--D-alanine ligase (EC 6.3.2.4)
   2 D-alanine + ATP → ADP + D-Alanyl-D-alanine + H+ + phosphate  (cytoplasm)
   MetaNetX MNXR614

4. D-Amino acid dehydrogenase, EC 1.4.99.1
   D-alanine + FAD + H2O → FADH2 + Ammonium + Pyruvate  (cytoplasm)
   Genes: ISC_RS0116490 or WP_004175465.1 or ISC_RS0123205
   MetaNetX MNXR82105

5. N-Acetyl-L-Aspartate Amidohydrolase, EC 3.5.1.15
   N-acetyl-L-aspartate(2-) + H2O → Acetate + L-aspartate  (cytoplasm)
   Genes: ISC_RS0120600 or WP_002898927.1
   MetaNetX MNXR101806

6. Argininosuccinate Synthase, EC 6.3.4.5
   L-aspartate + ATP + L-citrulline → AMP + N(omega)-(L-Arginino)succinate + H+ + Diphosphate  (cytoplasm)
   Genes: WP_004144895.1 or ISC_RS0113765
   Rhea 10935; KEGG R01954; MetaNetX MNXR95949

7. Argininosuccinate Lyase, EC 4.3.2.1
   N(omega)-(L-Arginino)succinate ⇌ L-arginine + Fumarate  (cytoplasm)
   Genes: WP_004146283.1 or ISC_RS0121410
   Rhea 24023; KEGG R01086; MetaNetX MNXR95948

8. Asparagine Synthase (Glutamine-Hydrolysing), EC 6.3.5.4
   L-aspartate + ATP + L-glutamine + H2O → AMP + L-asparagine + L-glutamate + H+ + Diphosphate  (cytoplasm)
   Genes: ISC_RS0119120
   Rhea 12231; KEGG R00578; MetaNetX MNXR96059

9. L Aspartate ammonia ligase ADP forming
   L-aspartate + ATP + Ammonium ⇌ ADP + L-asparagine + H+ + phosphate  (cytoplasm)
   Genes: ISC_RS0103365
   MetaNetX MNXR93660

10. L-Asparagine:hydroxylamine gamma-aspartyltransferase
   L-asparagine + H+ + Hydroxylamine ⇌ L-Aspartylhydroxamate + Ammonium  (cytoplasm)
   Genes: WP_004198770.1 or WP_002894943.1

11. L-Asparagine Amidohydrolase / Cyanoamino Acid Metabolism / Nitrogen Metabolism Ec:3.5.1.1 Ec:3.5.1.38
   L-asparagine + H2O → L-aspartate + Ammonium  (cytoplasm)
   Genes: WP_004151709.1
   MetaNetX MNXR81754

12. asparagine synthetase, EC 6.3.1.1
   L-aspartate + ATP + Ammonium → AMP + L-asparagine + H+ + Diphosphate  (cytoplasm)
   Genes: ISC_RS0119855
   MetaNetX MNXR81756

13. L-aspartase, EC 4.3.1.1
   L-aspartate → Fumarate + Ammonium  (cytoplasm)
   Genes: WP_002885424.1 or ISC_RS0117395
   Rhea 16604; KEGG R00490; MetaNetX MNXR96099

14. Aspartate Transaminase, EC 2.6.1.1
   2-Oxoglutarate + L-aspartate ⇌ L-glutamate + Oxaloacetate  (cytoplasm)
   Genes: ISC_RS0112800 or ISC_RS0103445 or ISC_RS0103440 or ISC_RS0124830 or ISC_RS0126125
   Rhea 21827; KEGG R00355; MetaNetX MNXR96079

Subsystem: Alanine and aspartate metabolism